One subsystem of AGORA2 Sarcina nov ERR1022316, a genome-scale metabolic model of Sarcina nov ERR1022316, version 2.01: 4 reactions and 2 genes.

1. Aminobutyraldehyde Dehydrogenase, EC 1.2.1.-, 1.2.1.19, 1.2.1.3
   4-Aminobutanal + Water + Nicotinamide adenine dinucleotide → 4-Aminobutanoate + 2 proton + Nicotinamide adenine dinucleotide - reduced  (cytosol)
   Genes: ERR1022316.contigs.RAST.CDS.1579
   Rhea 19108; KEGG R02549; MetaNetX MNXR95191

2. 4-Aminobutyraldehyde:nad[c]+ oxidoreductase, EC 1.2.1.3
   4-Aminobutanal + Water + Nicotinamide adenine dinucleotide phosphate ⇌ 4-Aminobutanoate + 2 proton + Nicotinamide adenine dinucleotide phosphate - reduced  (cytosol)
   Genes: ERR1022316.contigs.RAST.CDS.1579
   MetaNetX MNXR14923

3. Aspartate 1-Decarboxylase, EC 4.1.1.11, 4.1.1.15
   L-aspartate + proton → beta-alanine + Carbon dioxide  (cytosol)
   Genes: ERR1022316.contigs.RAST.CDS.865
   Rhea 19500; KEGG R00489; MetaNetX MNXR96077

4. Beta-Aminopropion Aldehyde:NAD+ Oxidoreductase
   beta-Aminopropion aldehyde + Water + Nicotinamide adenine dinucleotide → beta-alanine + 2 proton + Nicotinamide adenine dinucleotide - reduced  (cytosol)
   Genes: ERR1022316.contigs.RAST.CDS.1579
   MetaNetX MNXR95891

Genes: ERR1022316.contigs.RAST.CDS.1579, ERR1022316.contigs.RAST.CDS.865

Subsystem: Beta-alanine metabolism